Pyrimidine metabolism in an organism or community that the file does not name
Subsystem of 2751_or_mb1_mdr_rdr_dp_mb2_lib_bz_fix (JorgeAEP/JorgeEspejel_MasterThesis), a genome-scale metabolic model of an organism or community that the file does not name. It holds 6 reactions and 6 genes.
The model file names no subsystems; reactions are grouped by the subsystem or pathway that their identifiers have in BiGG, VMH, KEGG or MetaCyc, so a group may be only a fragment of its pathway.

reaction | equation | compartment | EC | gene rule | PMID
DCMPDA: DCMP deaminase | DCMP + H2O + H+ => DUMP + Ammonium | cytosol | 3.5.4.12 | MPMADM_01217 | -
DHPD: Dihydropyrimidinase | 5,6-dihydrouracil + H2O => N-Carbamoyl-beta-alanine + H+ | cytosol | 3.5.2.2 | MPMADM_01372 | -
BUPN: Beta-ureidopropionase | N-Carbamoyl-beta-alanine + H2O + 2 H+ => Beta-Alanine + CO2 + Ammonium | cytosol | 3.5.1.6 | MPMADM_05268 or MPMADM_03075 | -
PYNP1: Pyrimidine-nucleoside phosphorylase (cytosine) | Cytosine + Alpha-D-Ribose 1-phosphate <=> Cytidine + Phosphate | cytosol | 2.4.2.2 | MPMADM_02929 | -
ITCY: ITP:cytidine 5'-phosphotransferase | Cytidine + ITP => CMP + H+ + IDP | cytosol | 2.7.1.48 | MPMADM_01190 | -
URIK3: Uridine kinase (ITP:Uridine) | ITP + Uridine => H+ + IDP + UMP | cytosol | 2.7.1.48 | MPMADM_01190 | -

Genes: MPMADM_05268, MPMADM_03075, MPMADM_01217, MPMADM_01372, MPMADM_01190, MPMADM_02929